AGORA2 Eubacterium rectale ERR2230060: Fructose and mannose metabolism
Organism: Eubacterium rectale ERR2230060
6 reactions and 8 genes.

- D-Fructose 1-phosphate <=> Dihydroxyacetone phosphate + D-Glyceraldehyde in the cytosol. D-Fructose 1-Phosphate D-Glyceraldehyde-3-Phosphate-Lyase (EC 4.1.2.13), encoded by ERR2230060.contigs.RAST.CDS.1966.
- ATP + D-Fructose => ADP + D-Fructose 6-phosphate + H+ in the cytosol. Hexokinase (D-Fructose:ATP) (EC 2.7.1.1, 2.7.1.4), encoded by ERR2230060.contigs.RAST.CDS.650 or ERR2230060.contigs.RAST.CDS.1469.
- D-Mannose 6-phosphate <=> D-Fructose 6-phosphate in the cytosol. Mannose-6-Phosphate Isomerase (EC 5.3.1.8), encoded by ERR2230060.contigs.RAST.CDS.2685.
- GDP + H+ + D-Mannose 1-phosphate => GDP-alpha-D-mannose(2-) + phosphate in the cytosol. Mannose-1-Phosphate Guanylyltransferase (GDP) (EC 2.7.7.22), encoded by ERR2230060.contigs.RAST.CDS.2935.
- H2O + mannotriose (beta-1,4) <=> D-Galactose + Melibiose in the cytosol. Alpha-galactosidase (EC 3.2.1.22), encoded by ERR2230060.contigs.RAST.CDS.572.
- D-Mannose 1-phosphate <=> D-Mannose 6-phosphate in the cytosol. Phosphomannomutase (EC 5.4.2.8), encoded by ERR2230060.contigs.RAST.CDS.2686 or ERR2230060.contigs.RAST.CDS.3552.